# De Novo Triacylglycerol Biosynthesis TG(16:0/22:5(4Z,7Z,10Z,13Z,16Z)/18:1(9Z)) (SMP0152059)

Organism: Bos taurus
Category: Metabolite Pathway / Metabolic
Propagated by homology from SMP0018078

## Reactions among these elements
1. Dihydroxyacetone phosphate + NADH => Glycerol 3-phosphate + NAD; catalyst: Glycerol-3-phosphate dehydrogenase [NAD(+)], cytoplasmic (GPD1)
2. LysoPA(16:0/0:0) + Osbondoyl-CoA => Coenzyme A + PA(16:0/22:5(4Z,7Z,10Z,13Z,16Z)); catalyst: 1-Acyl-sn-glycerol-3-phosphate acyltransferase (AGPAT1)
3. PA(16:0/22:5(4Z,7Z,10Z,13Z,16Z)) + Water => DG(16:0/22:5(4Z,7Z,10Z,13Z,16Z)/0:0) + Phosphate; catalyst: Phosphatidate phosphatase
4. DG(16:0/22:5(4Z,7Z,10Z,13Z,16Z)/0:0) + Oleoyl-CoA => TG(16:0/22:5(4Z,7Z,10Z,13Z,16Z)/18:1(9Z)) + Coenzyme A; catalyst: Diacylglycerol O-acyltransferase

## Proteins
Glycerol-3-phosphate dehydrogenase [NAD(+)], cytoplasmic (GPD1, Q5EA88)

## Metabolites
Coenzyme A; DG(16:0/22:5(4Z,7Z,10Z,13Z,16Z)/0:0); Dihydroxyacetone phosphate; Glycerol 3-phosphate; Hydrogen Ion; LysoPA(16:0/0:0); NAD; NADH; Oleoyl-CoA; Osbondoyl-CoA; PA(16:0/22:5(4Z,7Z,10Z,13Z,16Z)); Phosphate; TG(16:0/22:5(4Z,7Z,10Z,13Z,16Z)/18:1(9Z)); Water

## Summary
A triglyceride (TG, triacylglycerol, TAG, or triacylglyceride) is an ester derived from glycerol and three fatty acids. Triglycerides are the main constituents of body fat in humans and other animals, as well as vegetable fat. They are also present in the blood to enable the bidirectional transference of adipose fat and blood glucose from the liver, and are a major component of human skin oils. (Wikipedia) De novo biosynthesis of triglycerides is also known as the phosphatidic acid pathway, and it is mainly associated with the liver and adipose tissue. All membrane-localized enzymes are coloured dark green in the image. First, dihydroxyacetone phosphate (or glycerone phosphate) from glycolysis is used by the cytosolic enzyme glycerol-3-phosphate dehydrogenase [NAD(+)] to synthesize sn-glycerol 3-phosphate. Second, the mitochondrial outer membrane enzyme glycerol-3-phosphate acyltransferase esterifies an acyl-group to the sn-1 position of sn-glycerol 3-phosphate to form 1-acyl-sn-glycerol 3-phosphate (lysophosphatidic acid or LPA). The next three steps are localized to the endoplasmic reticulum membrane. The enzyme 1-acyl-sn-glycerol-3-phosphate acyltransferase converts LPA into phosphatidic acid (1,2-diacyl-sn-glycerol 3-phosphate) by esterifying an acyl-group to the sn-2 position of the glycerol backbone. Next, magnesium-dependent phosphatidate phosphatase catalyzes the conversion of phosphatidic acid into diacylglycerol. Last, the enzyme diacylglycerol O-acyltransferase synthesizes triacylglycerol from diacylglycerol and a fatty acyl-CoA.

## References
PMID 16305752, PMID 16276094, PMID 11860120, PMID 19393038, PMID 11827942, PMID 12077321